One subsystem of Gut microbiome atlas model msp_0007, a genome-scale metabolic model of Bacteroides ovatus (metagenomic species pangenome msp_0007): 11 reactions.
The model file names no subsystems; reactions are grouped by the subsystem or pathway that their identifiers have in BiGG, VMH, KEGG or MetaCyc, so a group may be only a fragment of its pathway.

reaction | equation | compartment | EC | gene rule | PMID
GTP 7,8-8,9-dihydrolase (pyrophosphate-forming) | 3 H2O + GTP → PPi + Formate + H+ + 2,5-Diamino-6-(5'-phosphoribosylamino)-4-pyrimidineone | cytosol | 3.5.4.25 | - | -
2,5-Diamino-6-hydroxy-4-(5-phosphoribosylamino)-pyrimidine | H2O + H+ + 2,5-Diamino-6-(5'-phosphoribosylamino)-4-pyrimidineone → NH3 + 5-Amino-6--5-phosphoribosylaminouracil | cytosol | 3.5.4.26 | - | -
5-amino-6-(5-phosphoribitylamino)uracil:NADP+ 1'-oxidoreductase | NADPH + H+ + 5-Amino-6--5-phosphoribosylaminouracil → NADP + 5-Amino-6--5-phosphoribitylaminouracil | cytosol | 1.1.1.193 | - | -
pyrimidine phosphatase | H2O + 5-Amino-6--5-phosphoribitylaminouracil → Phosphate + H+ + 4--1-D-Ribitylamino-5-aminouracil | cytosol | 3.1.3.- | - | -
6,7-Dimethyl-8-(1-D-ribityl)lumazine:6,7-dimethyl-8-(1-D-ribityl) | 4--1-D-Ribitylamino-5-aminouracil + 3-4-dihydroxy-2-butanone4-phosphate ⇌ 2 H2O + Phosphate + H+ + 6-7-Dimethyl-8--1-D-ribityllumazine | cytosol | 2.5.1.9 | - | -
6,7-Dimethyl-8-(1-D-ribityl)lumazine:6,7-dimethyl-8-(1-D-ribityl) | 2 6-7-Dimethyl-8--1-D-ribityllumazine → Riboflavin + 4--1-D-Ribitylamino-5-aminouracil | cytosol | 2.5.1.9 | - | -
ATP:riboflavin 5'-phosphotransferase | ATP + Riboflavin → ADP + FMN | cytosol | 2.7.1.26 | - | -
FAD nucleotidohydrolase | AMP + FMN → H2O + FAD | cytosol | 3.6.1.9, 3.6.1.18 | - | -
ATP:FMN adenylyltransferase | ATP + FMN → PPi + FAD | cytosol | 2.7.7.2 | - | -
Riboflavin-5-phosphate phosphohydrolase (acid optimum) | H2O + FMN → Phosphate + H+ + Riboflavin | cytosol | 3.1.3.2 | - | -
3,4-Dihydroxy-2-butanone 4-phosphate synthase | D-Ribulose5-phosphate → Formate + H+ + 3-4-dihydroxy-2-butanone4-phosphate | cytosol | 4.1.99.12 | - | -

Subsystem: Riboflavin metabolism